Folate Metabolism in an organism or community that the file does not name
Subsystem of CP043179 (sDiegoMart/coralme), a genome-scale metabolic model of an organism or community that the file does not name. It holds 9 reactions and 15 genes.
The model file names no subsystems; reactions are grouped by the subsystem or pathway that their identifiers have in BiGG, VMH, KEGG or MetaCyc, so a group may be only a fragment of its pathway.

1. Glycolaldehyde dehydrogenase (GCALDD), EC 1.2.1.21, 1.2.1.-
   H2O + NAD+ + Glycolaldehyde => 2 H+ + NADH + Glycolate  (cytosol)
   Genes: G_PA14_11810 [FQ342_14860] or G_PA14_11810 [FQ342_14860]

2. 2-amino-4-hydroxy-6-hydroxymethyldihydropteridine diphosphokinase (HPPK), EC 2.7.6.3
   ATP + 2 Amino 4 hydroxy 6 hydroxymethyl 7 8 dihydropteridine => H+ + AMP + 2 Amino 4 hydroxy 6 hydroxymethyl 7 8 dihydropteridine diphosphate  (cytosol)
   Genes: G_PA14_62570 [FQ342_15810] or G_PA14_07600 [FQ342_13900]

3. Dihydropteroate synthase (FOLD3), EC 2.5.1.15
   4-Aminobenzoate + 2 Amino 4 hydroxy 6 hydroxymethyl 7 8 dihydropteridine diphosphate => Diphosphate + Dihydropteroate  (cytosol)
   Genes: G_PA14_62850 [FQ342_06690]

4. Formyltetrahydrofolate deformylase (FTHFD), EC 3.5.1.10
   10-Formyltetrahydrofolate + H2O => H+ + Formate + 5,6,7,8-Tetrahydrofolate  (cytosol)
   Genes: G_PA14_56060 [FQ342_18290] or G_PA14_71530 [FQ342_13560]

5. Glycine Cleavage System (GLYCL), EC 1.4.4.2, 1.8.1.4, 2.1.2.10
   NAD+ + Glycine + 5,6,7,8-Tetrahydrofolate => Ammonium + NADH + CO2 + 5,10-Methylenetetrahydrofolate  (cytosol)
   Genes: (G_PA14_68860 [FQ342_12360] and G_PA14_68850 [FQ342_12370] and G_PA14_68870 [FQ342_12355] and G_PA14_43970 [FQ342_02235]) or (G_PA14_32985 [FQ342_19170] and G_PA14_33000 [FQ342_19165] and G_PA14_33040 [FQ342_19155] and G_PA14_43970 [FQ342_02235])

6. 5 10 methylenetetrahydrofolatereductase  NADPH (MTHFR3), EC 1.5.1.20
   2 H+ + NADPH + 5,10-Methylenetetrahydrofolate => NADP+ + 5-Methyltetrahydrofolate  (cytosol)
   Genes: G_PA14_05590 [FQ342_13175]

7. Methylenetetrahydrofolate dehydrogenase (NADP) (MTHFD), EC 1.5.1.5, 3.5.4.9
   NADP+ + 5,10-Methylenetetrahydrofolate <=> NADPH + 5,10-Methenyltetrahydrofolate  (cytosol)
   Genes: G_PA14_41350 [FQ342_22420]

8. Methenyltetrahydrofolate cyclohydrolase (MTHFC), EC 1.5.1.15, 3.5.4.9, 1.5.1.5
   H2O + 5,10-Methenyltetrahydrofolate <=> 10-Formyltetrahydrofolate + H+  (cytosol)
   Genes: G_PA14_41350 [FQ342_22420]

9. 5,10-methylenetetrahydrofolate reductase (NADH) (MTHFR2), EC 1.5.1.20
   2 H+ + NADH + 5,10-Methylenetetrahydrofolate => NAD+ + 5-Methyltetrahydrofolate  (cytosol)
   Genes: G_PA14_05590 [FQ342_13175]